A KEGG organism pathway
Organism: Psychrobacillus sp. AK 1817 (Prokaryotes > Bacteria > Bacilli > Psychrobacillus)
Projected from a reference pathway through KEGG orthologs, so not all of it need apply to this organism.

Reaction sequence 1:
1. alpha-D-Glucose => alpha-D-Glucose 6-phosphate. ATP + alpha-D-Glucose <=> ADP + alpha-D-Glucose 6-phosphate (R01786, EC 2.7.1.2). Catalysed by glucokinase: D0S48_14105.
2. alpha-D-Glucose 6-phosphate <=> D-Fructose 6-phosphate (R13199, EC 5.3.1.9). Catalysed by glucose-6-phosphate isomerase: D0S48_14110.
3. D-Fructose 6-phosphate => D-Fructose 1,6-bisphosphate. ATP + D-Fructose 6-phosphate <=> ADP + D-Fructose 1,6-bisphosphate (R00756, EC 2.7.1.11). Catalysed by 6-phosphofructokinase 1: pfkA (D0S48_19845).
4. D-Fructose 1,6-bisphosphate <=> Glycerone phosphate + D-Glyceraldehyde 3-phosphate (R01068, EC 4.1.2.13). Catalysed by fructose-bisphosphate aldolase, class II: D0S48_09055.
5. Glycerone phosphate <=> D-Glyceraldehyde 3-phosphate. D-Glyceraldehyde 3-phosphate <=> Glycerone phosphate (R01015, EC 5.3.1.1). Catalysed by triosephosphate isomerase (TIM): D0S48_18150.
6. D-Glyceraldehyde 3-phosphate <=> 3-Phospho-D-glyceroyl phosphate. D-Glyceraldehyde 3-phosphate + Orthophosphate + NAD+ <=> 3-Phospho-D-glyceroyl phosphate + NADH + H+ (R01061, EC 1.2.1.12, 1.2.1.59). Catalysed by glyceraldehyde 3-phosphate dehydrogenase (phosphorylating): gap (D0S48_18140); glyceraldehyde-3-phosphate dehydrogenase (NAD(P)+) (phosphorylating): D0S48_19950. Alternatively: D-Glyceraldehyde 3-phosphate + Orthophosphate + NADP+ <=> 3-Phospho-D-glyceroyl phosphate + NADPH + H+ (R01063, EC 1.2.1.59). Catalysed by glyceraldehyde-3-phosphate dehydrogenase (NAD(P)+) (phosphorylating): D0S48_19950.
7. 3-Phospho-D-glyceroyl phosphate <=> 3-Phospho-D-glycerate. ATP + 3-Phospho-D-glycerate <=> ADP + 3-Phospho-D-glyceroyl phosphate (R01512, EC 2.7.2.3). Catalysed by phosphoglycerate kinase: D0S48_18145.
8. 3-Phospho-D-glycerate <=> 2-Phospho-D-glycerate. 2-Phospho-D-glycerate <=> 3-Phospho-D-glycerate (R01518, EC 5.4.2.11, 5.4.2.12). Catalysed by 2,3-bisphosphoglycerate-dependent phosphoglycerate mutase: D0S48_02710, D0S48_03505, D0S48_14165; 2,3-bisphosphoglycerate-independent phosphoglycerate mutase: D0S48_18155; 2,3-bisphosphoglycerate-dependent phosphoglycerate mutase: D0S48_14635.
9. 2-Phospho-D-glycerate <=> Phosphoenolpyruvate. 2-Phospho-D-glycerate <=> Phosphoenolpyruvate + H2O (R00658, EC 4.2.1.11). Catalysed by enolase 1/2/3: D0S48_18160.
10. Phosphoenolpyruvate => Pyruvate. ATP + Pyruvate <=> ADP + Phosphoenolpyruvate (R00200, EC 2.7.1.40). Catalysed by pyruvate kinase: pyk (D0S48_19850).

Reaction sequence 2:
1. 2-Oxoglutarate + Enzyme N6-(lipoyl)lysine => [Dihydrolipoyllysine-residue succinyltransferase] S-succinyldihydrolipoyllysine. 2-Oxoglutarate + Thiamin diphosphate <=> 3-Carboxy-1-hydroxypropyl-ThPP + CO2 (R00621, EC 1.2.4.2). Catalysed by 2-oxoglutarate dehydrogenase E1 component: D0S48_02940, D0S48_05790. Then: 3-Carboxy-1-hydroxypropyl-ThPP + Enzyme N6-(lipoyl)lysine <=> [Dihydrolipoyllysine-residue succinyltransferase] S-succinyldihydrolipoyllysine + Thiamin diphosphate (R03316, EC 1.2.4.2). Catalysed by 2-oxoglutarate dehydrogenase E1 component: D0S48_02940, D0S48_05790. Alternatively: 2-Oxoglutarate + Enzyme N6-(lipoyl)lysine <=> [Dihydrolipoyllysine-residue succinyltransferase] S-succinyldihydrolipoyllysine + CO2 (R01700, EC 1.2.4.2). Catalysed by 2-oxoglutarate dehydrogenase E1 component: D0S48_02940, D0S48_05790.
2. [Dihydrolipoyllysine-residue succinyltransferase] S-succinyldihydrolipoyllysine => Succinyl-CoA + Enzyme N6-(dihydrolipoyl)lysine. Succinyl-CoA + Enzyme N6-(dihydrolipoyl)lysine <=> CoA + [Dihydrolipoyllysine-residue succinyltransferase] S-succinyldihydrolipoyllysine (R02570, EC 2.3.1.61). Catalysed by 2-oxoglutarate dehydrogenase E2 component (dihydrolipoamide succinyltransferase): D0S48_02935, D0S48_05785.
3. Enzyme N6-(dihydrolipoyl)lysine => Enzyme N6-(lipoyl)lysine. Enzyme N6-(dihydrolipoyl)lysine + NAD+ <=> Enzyme N6-(lipoyl)lysine + NADH + H+ (R07618, EC 1.8.1.4). Catalysed by dihydrolipoyl dehydrogenase: lpdA (D0S48_01245), D0S48_01870, lpdA (D0S48_06270).
  Alternative to steps 1-2: 2-Oxoglutarate <=> Succinyl-CoA. 2 Reduced ferredoxin + Succinyl-CoA + CO2 + 2 H+ <=> 2 Oxidized ferredoxin + 2-Oxoglutarate + CoA (R01197, EC 1.2.7.11, 1.2.7.3). Catalysed by 2-oxoglutarate/2-oxoacid ferredoxin oxidoreductase subunit alpha: D0S48_05110; 2-oxoglutarate/2-oxoacid ferredoxin oxidoreductase subunit beta: D0S48_05105.
4. Succinyl-CoA <=> Succinate. ATP + Succinate + CoA <=> ADP + Orthophosphate + Succinyl-CoA (R00405, EC 6.2.1.5). Catalysed by succinyl-CoA synthetase alpha subunit: D0S48_05545; succinyl-CoA synthetase beta subunit: D0S48_05550. Alternatively: Succinyl-CoA + Acetate <=> Acetyl-CoA + Succinate (R10343, EC 2.8.3.18). Catalysed by succinyl-CoA:acetate CoA-transferase: D0S48_12770.
5. Succinate <=> Fumarate. Quinone + Succinate <=> Hydroquinone + Fumarate (R02164, EC 1.3.5.1). Catalysed by succinate dehydrogenase flavoprotein subunit: D0S48_20230; succinate dehydrogenase iron-sulfur subunit: D0S48_20235.
6. Fumarate <=> (S)-Malate. (S)-Malate <=> Fumarate + H2O (R01082, EC 4.2.1.2). Catalysed by fumarate hydratase, class I: D0S48_16965; fumarate hydratase, class II: fumC (D0S48_14805).
7. (S)-Malate => Oxaloacetate. (S)-Malate + NAD+ <=> Oxaloacetate + NADH + H+ (R00342, EC 1.1.1.37). Catalysed by malate dehydrogenase: mdh (D0S48_19875). Alternatively: (S)-Malate + Quinone <=> Oxaloacetate + Hydroquinone (R00361, EC 1.1.5.4). Catalysed by malate dehydrogenase (quinone): D0S48_12590.

Reaction sequence 3:
1. D-Fructose 6-phosphate + D-Glyceraldehyde 3-phosphate <=> D-Erythrose 4-phosphate + D-Xylulose 5-phosphate (R01067, EC 2.2.1.1). Catalysed by transketolase: tkt (D0S48_04030).
2. D-Erythrose 4-phosphate + D-Fructose 6-phosphate <=> Sedoheptulose 7-phosphate + D-Glyceraldehyde 3-phosphate. Sedoheptulose 7-phosphate + D-Glyceraldehyde 3-phosphate <=> D-Erythrose 4-phosphate + D-Fructose 6-phosphate (R08575, EC 2.2.1.2). Catalysed by transaldolase: fsa (D0S48_09050).
3. Sedoheptulose 7-phosphate + D-Glyceraldehyde 3-phosphate <=> D-Ribose 5-phosphate + D-Xylulose 5-phosphate (R01641, EC 2.2.1.1). Catalysed by transketolase: tkt.
4. D-Xylulose 5-phosphate <=> D-Ribulose 5-phosphate. D-Ribulose 5-phosphate <=> D-Xylulose 5-phosphate (R01529, EC 5.1.3.1). Catalysed by ribulose-phosphate 3-epimerase: D0S48_05695.
5. D-Ribulose 5-phosphate <=> D-Ribose 5-phosphate. D-Ribose 5-phosphate <=> D-Ribulose 5-phosphate (R01056, EC 5.3.1.6). Catalysed by ribose 5-phosphate isomerase B: rpiB (D0S48_08690).

Reaction sequence 4:
1. Acetyl-CoA + Oxaloacetate <=> Citrate. Citrate + CoA <=> Acetyl-CoA + H2O + Oxaloacetate (R00351, EC 2.3.3.1, 2.3.3.5). Catalysed by citrate synthase: D0S48_01285; 2-methylcitrate synthase: D0S48_19865.
2. Citrate => cis-Aconitate. Citrate <=> cis-Aconitate + H2O (R01325, EC 4.2.1.3). Catalysed by aconitate hydratase A / 2-methylisocitrate dehydratase: acnA (D0S48_02505).
3. cis-Aconitate => Isocitrate. Isocitrate <=> cis-Aconitate + H2O (R01900, EC 4.2.1.3). Catalysed by aconitate hydratase A / 2-methylisocitrate dehydratase: acnA.
4. Isocitrate => Glyoxylate. Isocitrate <=> Succinate + Glyoxylate (R00479, EC 4.1.3.1). Catalysed by isocitrate/methylisocitrate lyase: D0S48_11255.
5. Acetyl-CoA + Glyoxylate <=> (S)-Malate. (S)-Malate + CoA <=> Acetyl-CoA + H2O + Glyoxylate (R00472, EC 2.3.3.9). Catalysed by malate synthase: D0S48_11250.
6. (S)-Malate <=> Oxaloacetate. Reaction R00342 (mdh), as in step 7 of reaction sequence 2.

Reaction sequence 5:
1. Glycine + Lipoylprotein <=> [Protein]-S8-aminomethyldihydrolipoyllysine + CO2 (R03425, EC 1.4.4.2). Catalysed by glycine cleavage system P protein (glycine dehydrogenase) subunit 1: D0S48_01070; glycine cleavage system P protein (glycine dehydrogenase) subunit 2: D0S48_01075.
2. [Protein]-S8-aminomethyldihydrolipoyllysine + Tetrahydrofolate <=> Dihydrolipoylprotein + 5,10-Methylenetetrahydrofolate + Ammonia (R04125, EC 2.1.2.10). Catalysed by glycine cleavage system T protein (aminomethyltransferase): gcvT (D0S48_01065).
3. Dihydrolipoylprotein => Lipoylprotein. Dihydrolipoylprotein + NAD+ <=> Lipoylprotein + NADH + H+ (R03815, EC 1.8.1.4). Catalysed by dihydrolipoyl dehydrogenase: lpdA, D0S48_01870.
4. From the substrate of step 2: Glycine + Tetrahydrofolate => Ammonia + 5,10-Methylenetetrahydrofolate. Glycine + Tetrahydrofolate + NAD+ <=> 5,10-Methylenetetrahydrofolate + Ammonia + CO2 + NADH + H+ (R01221, EC 1.4.1.27). Catalysed by glycine cleavage system P protein (glycine dehydrogenase) subunit 1: D0S48_01070; glycine cleavage system P protein (glycine dehydrogenase) subunit 2: D0S48_01075; dihydrolipoyl dehydrogenase: lpdA, D0S48_01870; glycine cleavage system T protein (aminomethyltransferase): gcvT; glycine cleavage system H protein: gcvH (D0S48_18635).

Reaction sequence 6:
1. Oxaloacetate + Acetyl-CoA <=> Citrate. Reaction R00351 (D0S48_01285, D0S48_19865), as in step 1 of reaction sequence 4.
2. Citrate => Isocitrate. Reaction R01325 (acnA), as in step 2 of reaction sequence 4. Then: Reaction R01900 (acnA), as in step 3 of reaction sequence 4. Alternatively: Citrate <=> Isocitrate (R01324, EC 4.2.1.3). Catalysed by aconitate hydratase A / 2-methylisocitrate dehydratase: acnA.
3. Isocitrate => 2-Oxoglutarate. Isocitrate + NADP+ <=> Oxalosuccinate + NADPH + H+ (R01899, EC 1.1.1.42). Catalysed by isocitrate dehydrogenase: D0S48_19870. Then: Oxalosuccinate <=> 2-Oxoglutarate + CO2 (R00268, EC 1.1.1.42). Catalysed by isocitrate dehydrogenase: D0S48_19870. Alternatively: Isocitrate + NADP+ <=> 2-Oxoglutarate + CO2 + NADPH + H+ (R00267, EC 1.1.1.42). Catalysed by isocitrate dehydrogenase: D0S48_19870.

Reaction sequence 7:
1. L-Serine => O-Acetyl-L-serine. L-Serine + Acetyl-CoA <=> O-Acetyl-L-serine + CoA (R00586, EC 2.3.1.30). Catalysed by serine O-acetyltransferase: cysE (D0S48_13035).
2. O-Acetyl-L-serine + Hydrogen sulfide => L-Cysteine. O-Acetyl-L-serine + Hydrogen sulfide <=> L-Cysteine + Acetate (R00897, EC 2.5.1.47). Catalysed by cysteine synthase: cysK (D0S48_11900).

Reaction sequence 8:
1. Acetyl-CoA <=> Acetyl phosphate. Acetyl-CoA + Orthophosphate <=> CoA + Acetyl phosphate (R00230, EC 2.3.1.8). Catalysed by phosphate acetyltransferase: pta (D0S48_09275).
2. Acetyl phosphate <=> Acetate. ATP + Acetate <=> ADP + Acetyl phosphate (R00315, EC 2.7.2.1). Catalysed by acetate kinase: D0S48_19775.

Reaction sequence 9 (genes listed for only part of it):
1. CO2 + D-Ribulose 1,5-bisphosphate => 3-Phospho-D-glycerate. Reaction R00024. No gene is listed for this step.
2. 3-Phospho-D-glycerate <=> 3-Phospho-D-glyceroyl phosphate. Reaction R01512 (D0S48_18145), as in step 7 of reaction sequence 1.
3. 3-Phospho-D-glyceroyl phosphate <=> D-Glyceraldehyde 3-phosphate. Reaction R01061 (gap, D0S48_19950), as in step 6 of reaction sequence 1. Alternatively: Reaction R01063 (D0S48_19950), as in step 6 of reaction sequence 1.
4. D-Glyceraldehyde 3-phosphate <=> Glycerone phosphate. Reaction R01015 (D0S48_18150), as in step 5 of reaction sequence 1.
5. D-Glyceraldehyde 3-phosphate + Glycerone phosphate <=> D-Fructose 1,6-bisphosphate. Reaction R01068 (D0S48_09055), as in step 4 of reaction sequence 1.
6. D-Fructose 1,6-bisphosphate => D-Fructose 6-phosphate. D-Fructose 1,6-bisphosphate + H2O <=> D-Fructose 6-phosphate + Orthophosphate (R00762, EC 3.1.3.11). Catalysed by fructose-1,6-bisphosphatase II: glpX (D0S48_09040).
7. D-Fructose 6-phosphate + D-Glyceraldehyde 3-phosphate <=> D-Erythrose 4-phosphate + D-Xylulose 5-phosphate. Reaction R01067 (tkt), as in step 1 of reaction sequence 3.
8. D-Erythrose 4-phosphate + Glycerone phosphate => Sedoheptulose 1,7-bisphosphate. Sedoheptulose 1,7-bisphosphate <=> Glycerone phosphate + D-Erythrose 4-phosphate (R01829, EC 4.1.2.13). Catalysed by fructose-bisphosphate aldolase, class II: D0S48_09055.
9. From the product of step 7: D-Erythrose 4-phosphate + D-Fructose 6-phosphate <=> Sedoheptulose 7-phosphate + D-Glyceraldehyde 3-phosphate. Reaction R08575 (fsa), as in step 2 of reaction sequence 3.
10. From the product of step 8: Sedoheptulose 1,7-bisphosphate => Sedoheptulose 7-phosphate. Reaction R01845. No gene is listed for this step.
11. Sedoheptulose 7-phosphate + D-Glyceraldehyde 3-phosphate <=> D-Ribose 5-phosphate + D-Xylulose 5-phosphate. Reaction R01641 (tkt), as in step 3 of reaction sequence 3.
12. D-Ribose 5-phosphate <=> D-Ribulose 5-phosphate. Reaction R01056 (rpiB), as in step 5 of reaction sequence 3.
13. From the product of step 11: D-Xylulose 5-phosphate <=> D-Ribulose 5-phosphate. Reaction R01529 (D0S48_05695), as in step 4 of reaction sequence 3.
14. D-Ribulose 5-phosphate => D-Ribulose 1,5-bisphosphate. Reaction R01523. No gene is listed for this step.

Reaction sequence 10 (genes listed for only part of it):
1. Acetyl-CoA <=> Pyruvate. 2 Reduced ferredoxin + Acetyl-CoA + CO2 + 2 H+ <=> 2 Oxidized ferredoxin + Pyruvate + CoA (R01196, EC 1.2.7.11). Catalysed by 2-oxoglutarate/2-oxoacid ferredoxin oxidoreductase subunit alpha: D0S48_05110; 2-oxoglutarate/2-oxoacid ferredoxin oxidoreductase subunit beta: D0S48_05105.
2. Pyruvate => Phosphoenolpyruvate. Reaction R00199 or R00206. No gene is listed for this step.
3. Phosphoenolpyruvate => Oxaloacetate. Reaction R00345. No gene is listed for this step.
  Alternative to steps 2-3: Pyruvate => Oxaloacetate. ATP + Pyruvate + HCO3- <=> ADP + Orthophosphate + Oxaloacetate (R00344, EC 6.4.1.1). Catalysed by pyruvate carboxylase: pyc (D0S48_06185).
4. Oxaloacetate <=> (S)-Malate. Reaction R00342 (mdh), as in step 7 of reaction sequence 2.
5. (S)-Malate <=> Fumarate. Reaction R01082 (D0S48_16965, fumC), as in step 6 of reaction sequence 2.
6. Fumarate <=> Succinate. Reaction R02164 (D0S48_20230, D0S48_20235), as in step 5 of reaction sequence 2.
7. Succinate <=> Succinyl-CoA. Reaction R00405 (D0S48_05545, D0S48_05550), as in step 4 of reaction sequence 2.
8. Succinyl-CoA <=> 2-Oxoglutarate. Reaction R01197 (D0S48_05110, D0S48_05105), as in the alternative to steps 1-2 of reaction sequence 2.
9. 2-Oxoglutarate <=> Isocitrate. Reaction R00267 (D0S48_19870), as in step 3 of reaction sequence 6.
10. Isocitrate => cis-Aconitate. Reaction R01900 (acnA), as in step 3 of reaction sequence 4.
11. cis-Aconitate => Citrate. Reaction R01325 (acnA), as in step 2 of reaction sequence 4.
12. Citrate => (3S)-Citryl-CoA. Reaction R01322. No gene is listed for this step.
13. (3S)-Citryl-CoA => Oxaloacetate + Acetyl-CoA. Reaction R00354. No gene is listed for this step.

Reaction sequence 11:
1. Propanoyl-CoA => (S)-Methylmalonyl-CoA. ATP + Propanoyl-CoA + HCO3- <=> ADP + Orthophosphate + (S)-Methylmalonyl-CoA (R01859, EC 6.4.1.3). Catalysed by propionyl-CoA carboxylase beta subunit: D0S48_01615.
2. (S)-Methylmalonyl-CoA => (R)-Methylmalonyl-CoA. (R)-Methylmalonyl-CoA <=> (S)-Methylmalonyl-CoA (R02765, EC 5.1.99.1). Catalysed by methylmalonyl-CoA/ethylmalonyl-CoA epimerase: mce (D0S48_01610).
3. (R)-Methylmalonyl-CoA <=> Succinyl-CoA (R00833, EC 5.4.99.2). Catalysed by methylmalonyl-CoA mutase: D0S48_01590, D0S48_01595.

Reaction sequence 12 (genes listed for only part of it):
1. 3-Phospho-D-glycerate => 3-Phosphonooxypyruvate. 3-Phospho-D-glycerate + NAD+ <=> 3-Phosphonooxypyruvate + NADH + H+ (R01513, EC 1.1.1.95). Catalysed by D-3-phosphoglycerate dehydrogenase / 2-oxoglutarate reductase: D0S48_16805.
2. 3-Phosphonooxypyruvate => O-Phospho-L-serine. Reaction R04173. No gene is listed for this step.
3. O-Phospho-L-serine => L-Serine. O-Phospho-L-serine + H2O <=> L-Serine + Orthophosphate (R00582, EC 3.1.3.3). Catalysed by phosphoserine phosphatase: D0S48_16830.

Further reactions:
  Acetyl-CoA => Malonyl-CoA. ATP + Acetyl-CoA + HCO3- <=> ADP + Orthophosphate + Malonyl-CoA (R00742, EC 6.4.1.2). Catalysed by acetyl-CoA carboxylase, biotin carboxylase subunit: accC (D0S48_01155), D0S48_06035; acetyl-CoA carboxylase carboxyl transferase subunit alpha: accA (D0S48_19840).
  Crotonoyl-CoA <=> (S)-3-Hydroxybutanoyl-CoA. (S)-3-Hydroxybutanoyl-CoA <=> Crotonoyl-CoA + H2O (R03026, EC 4.2.1.150). Catalysed by short-chain-enoyl-CoA hydratase: D0S48_03285.
  (S)-3-Hydroxybutanoyl-CoA <=> Acetoacetyl-CoA. (S)-3-Hydroxybutanoyl-CoA + NAD+ <=> Acetoacetyl-CoA + NADH + H+ (R01975, EC 1.1.1.35). Catalysed by 3-hydroxyacyl-CoA dehydrogenase: D0S48_18615.
  Acetoacetyl-CoA <=> Acetyl-CoA. 2 Acetyl-CoA <=> CoA + Acetoacetyl-CoA (R00238, EC 2.3.1.9). Catalysed by acetyl-CoA C-acetyltransferase: D0S48_04010, D0S48_09105, D0S48_15650.
  Acetoacetyl-CoA <=> (R)-3-Hydroxybutanoyl-CoA. (R)-3-Hydroxybutanoyl-CoA + NADP+ <=> Acetoacetyl-CoA + NADPH + H+ (R01977, EC 1.1.1.36). Catalysed by acetoacetyl-CoA reductase: D0S48_07135.
  (2S)-Ethylmalonyl-CoA <=> (2R)-Ethylmalonyl-CoA (R09979, EC 5.1.99.1). Catalysed by methylmalonyl-CoA/ethylmalonyl-CoA epimerase: mce.
  Hydrogen peroxide => Oxygen. 2 Hydrogen peroxide <=> Oxygen + 2 H2O (R00009, EC 1.11.1.6). Catalysed by catalase: D0S48_01935, D0S48_03390, D0S48_14365, D0S48_16085, D0S48_18105.
  Glycine => L-Serine. 5,10-Methylenetetrahydrofolate + Glycine + H2O <=> Tetrahydrofolate + L-Serine (R00945, EC 2.1.2.1). Catalysed by glycine hydroxymethyltransferase: D0S48_08680.
  (S)-Malate <=> Pyruvate. (S)-Malate + NAD+ <=> Pyruvate + CO2 + NADH + H+ (R00214, EC 1.1.1.38). Catalysed by malate dehydrogenase (oxaloacetate-decarboxylating): D0S48_19200.
  Acetate => Acetyl-CoA. ATP + Acetate + CoA <=> AMP + Diphosphate + Acetyl-CoA (R00235, EC 6.2.1.1). Catalysed by acetyl-CoA synthetase: D0S48_19515, D0S48_19735.
  Formate + Tetrahydrofolate => 10-Formyltetrahydrofolate. Tetrahydrofolate + Formate + ATP <=> ADP + Orthophosphate + 10-Formyltetrahydrofolate (R00943, EC 6.3.4.3). Catalysed by formate--tetrahydrofolate ligase: D0S48_03120.
  10-Formyltetrahydrofolate => 5,10-Methenyltetrahydrofolate. 5,10-Methenyltetrahydrofolate + H2O <=> 10-Formyltetrahydrofolate + H+ (R01655, EC 3.5.4.9). Catalysed by methylenetetrahydrofolate dehydrogenase (NADP+) / methenyltetrahydrofolate cyclohydrolase: folD (D0S48_01170).
  5,10-Methenyltetrahydrofolate => 5,10-Methylenetetrahydrofolate. 5,10-Methylenetetrahydrofolate + NADP+ <=> 5,10-Methenyltetrahydrofolate + NADPH (R01220, EC 1.5.1.5). Catalysed by methylenetetrahydrofolate dehydrogenase (NADP+) / methenyltetrahydrofolate cyclohydrolase: folD.
  Propanoyl-CoA => Propenoyl-CoA. Electron-transferring flavoprotein + Propanoyl-CoA <=> Reduced electron-transferring flavoprotein + Propenoyl-CoA (R04432, EC 1.3.8.1). Catalysed by butyryl-CoA dehydrogenase: D0S48_09090.
  Oxaloacetate => Phosphoenolpyruvate. ATP + Oxaloacetate <=> ADP + Phosphoenolpyruvate + CO2 (R00341, EC 4.1.1.49). Catalysed by phosphoenolpyruvate carboxykinase (ATP): pckA (D0S48_19180).
  D-Ribose 5-phosphate <=> 5-Phospho-alpha-D-ribose 1-diphosphate. ATP + D-Ribose 5-phosphate <=> AMP + 5-Phospho-alpha-D-ribose 1-diphosphate (R01049, EC 2.7.6.1). Catalysed by ribose-phosphate pyrophosphokinase: D0S48_12025.
  2-Oxoglutarate <=> L-Glutamate. L-Glutamate + NADP+ + H2O <=> 2-Oxoglutarate + Ammonia + NADPH + H+ (R00248, EC 1.4.1.3). Catalysed by glutamate dehydrogenase (NAD(P)+): D0S48_08030.
  (Z)-But-2-ene-1,2,3-tricarboxylate <=> (2S,3R)-3-Hydroxybutane-1,2,3-tricarboxylate. (2S,3R)-3-Hydroxybutane-1,2,3-tricarboxylate <=> (Z)-But-2-ene-1,2,3-tricarboxylate + H2O (R04425, EC 4.2.1.99). Catalysed by aconitate hydratase A / 2-methylisocitrate dehydratase: acnA.
  Pyruvate => Acetyl-CoA. Pyruvate + CoA + NAD+ <=> Acetyl-CoA + CO2 + NADH + H+ (R00209, EC 1.2.1.104). Catalysed by pyruvate dehydrogenase E1 component subunit alpha: pdhA (D0S48_06285); pyruvate dehydrogenase E1 component subunit beta: D0S48_06280; dihydrolipoyl dehydrogenase: lpdA, D0S48_01870; pyruvate dehydrogenase E2 component (dihydrolipoyllysine-residue acetyltransferase): D0S48_06275.
  Butanoyl-CoA => Crotonoyl-CoA. Butanoyl-CoA + FAD <=> FADH2 + Crotonoyl-CoA (R01175, EC 1.3.8.1). Catalysed by butyryl-CoA dehydrogenase: D0S48_09090.
  (S)-3-Hydroxybutanoyl-CoA <=> Acetoacetyl-CoA. (S)-3-Hydroxybutanoyl-CoA + NADP+ <=> Acetoacetyl-CoA + NADPH + H+ (R01976, EC 1.1.1.157). Catalysed by 3-hydroxybutyryl-CoA dehydrogenase: D0S48_01805, D0S48_04885, D0S48_07640, D0S48_09100.
  2-Oxoglutarate => Succinyl-CoA. 2-Oxoglutarate + CoA + NAD+ <=> Succinyl-CoA + CO2 + NADH + H+ (R08549, EC 1.2.1.105). Catalysed by 2-oxoglutarate dehydrogenase E1 component: D0S48_02940, D0S48_05790; dihydrolipoyl dehydrogenase: lpdA, D0S48_01870; 2-oxoglutarate dehydrogenase E2 component (dihydrolipoamide succinyltransferase): D0S48_02935, D0S48_05785.
  alpha-D-Glucose 6-phosphate <=> beta-D-Fructose 6-phosphate (R02740, EC 5.3.1.9). Catalysed by glucose-6-phosphate isomerase: D0S48_14110.
  L-Serine => Ammonia + Pyruvate. L-Serine <=> Pyruvate + Ammonia (R00220, EC 4.3.1.17, 4.3.1.19). Catalysed by L-serine dehydratase: sdaAA (D0S48_05660), sdaAB (D0S48_05665); threonine dehydratase: D0S48_03385.
  Formaldehyde => Formate. S-(Hydroxymethyl)glutathione + NAD+ <=> S-Formylglutathione + NADH + H+ (R06983, EC 1.1.1.284). Catalysed by S-(hydroxymethyl)glutathione dehydrogenase / alcohol dehydrogenase: D0S48_06465, D0S48_16985.

The pathway described above: Carbon metabolism - Psychrobacillus sp. AK 1817
KEGG pathway psyh01200
Class: Pathway map

Carbon metabolism is the most basic aspect of life. This map presents an overall view of central carbon metabolism, where the number of carbons is shown for each compound denoted by a circle, excluding a cofactor (CoA, CoM, THF, or THMPT) that is replaced by an asterisk. The map contains carbon utilization pathways of glycolysis (map00010), pentose phosphate pathway (map00030), and citrate cycle (map00020), and six known carbon fixation pathways (map00710 and map00720) as well as some pathways of methane metabolism (map00680). The six carbon fixation pathways are: (1) reductive pentose phosphate cycle (Calvin cycle) in plants and cyanobacteria that perform oxygenic photosynthesis, (2) reductive citrate cycle in photosynthetic green sulfur bacteria and some chemolithoautotrophs, (3) 3-hydroxypropionate bi-cycle in photosynthetic green nonsulfur bacteria, two variants of 4-hydroxybutyrate pathways in Crenarchaeota called (4) hydroxypropionate-hydroxybutyrate cycle and (5) dicarboxylate-hydroxybutyrate cycle, and (6) reductive acetyl-CoA pathway in methanogenic bacteria.

Modules complete in this genome:
  Cysteine biosynthesis, serine => cysteine (M00021)
  Citrate cycle, first carbon oxidation, oxaloacetate => 2-oxoglutarate (M00010)
  Citrate cycle, second carbon oxidation, 2-oxoglutarate => oxaloacetate (M00011)
  Glyoxylate cycle (M00012)
  Glycolysis, core module involving three-carbon compounds (M00002)
  PRPP biosynthesis, ribose-5P => PRPP (M00005)
  Glycolysis (Embden-Meyerhof pathway), glucose => pyruvate (M00001)
  Pentose phosphate pathway, non-oxidative phase, fructose-6P => ribose-5P (M00007)
  Glycine cleavage system (M00621)
  Phosphate acetyltransferase-acetate kinase pathway, acetyl-CoA => acetate (M00579)
  Pyruvate oxidation, pyruvate => acetyl-CoA (M00307)
